# Spliceosome - Leishmania sp. Ghana 2012 LV757
KEGG pathway leis03040
Organism: Leishmania sp. Ghana 2012 LV757 (Eukaryotes > Protists > Euglenozoa > Kinetoplasts)
Derived from the reference map by orthology, which does not show that the pathway is active here.
Class: Genetic Information Processing > Transcription

## Genes
  GH5_04736 (94180158): pre-mRNA-processing factor 19 [K10599; EC 2.3.2.27]
  GH5_04678 (94180102): small nuclear ribonucleoprotein B and B' [K11086]
  GH5_03493 (94178973): small nuclear ribonucleoprotein D1 [K11087]
  GH5_02104 (94177650): small nuclear ribonucleoprotein D3 [K11088]
  GH5_02964 (94178462): U2 small nuclear ribonucleoprotein A' [K11092]
  GH5_02541 (94178050): small nuclear ribonucleoprotein D2 [K11096]
  GH5_02684 (94178189): small nuclear ribonucleoprotein E [K11097]
  GH5_01248 (94176855): small nuclear ribonucleoprotein F [K11098]
  GH5_04997 (94180408): U6 snRNA-associated Sm-like protein LSm7 [K12626]
  GH5_04392 (94179829): U6 snRNA-associated Sm-like protein LSm8 [K12627]
  GH5_07508 (94182755): ATP-dependent RNA helicase DDX46/PRP5 [K12811; EC 5.6.2.7]
  GH5_05861 (94181215): ATP-dependent RNA helicase UAP56/SUB2 [K12812; EC 5.6.2.7]
  GH5_04862 (94180276): pre-mRNA-splicing factor ATP-dependent RNA helicase DHX38/PRP16 [K12815; EC 5.6.2.6]
  GH5_04407 (94179844): pre-mRNA-processing factor 17 [K12816]
  GH5_03474 (94178958): pre-mRNA-splicing factor 18 [K12817]
  GH5_00308 (94175956): ATP-dependent RNA helicase DHX8/PRP22 [K12818; EC 5.6.2.6]
  GH5_07599 (94182839): pre-mRNA-processing factor SLU7 [K12819]
  GH5_00888 (94176515): pre-mRNA-splicing factor ATP-dependent RNA helicase DHX15/PRP43 [K12820; EC 5.6.2.6]
  GH5_04094 (94179545): ATP-dependent RNA helicase DDX5/DBP2 [K12823; EC 5.6.2.7]
  GH5_02738 (94178242): splicing factor 3A subunit 3 [K12827]
  GH5_02616 (94178124): splicing factor 3B subunit 2 [K12829]
  GH5_01211 (94176819): splicing factor 3B subunit 5 [K12832]
  GH5_00319 (94175967): PHD finger-like domain-containing protein 5A [K12834]
  GH5_08198 (94183409): splicing factor U2AF 35 kDa subunit [K12836]
  GH5_02183 (94177724): U4/U6 small nuclear ribonucleoprotein PRP31 [K12844]
  GH5_06417 (94181726): U4/U6 small nuclear ribonucleoprotein SNU13 [K12845]
  GH5_01197 (94176805): pre-mRNA-processing factor 8 [K12856]
  GH5_05397 (94180772): U5 snRNP protein, DIM1 family [K12859]
  GH5_06789 (94182072): pre-mRNA-splicing factor CDC5/CEF1 [K12860]
  GH5_00528 (94176169): pleiotropic regulator 1 [K12862]
  GH5_05511 (94180882): pre-mRNA-splicing factor SYF1 [K12867]
  GH5_00471 (94176112): crooked neck [K12869]
  GH5_06430 (94181737): pre-mRNA-splicing factor ISY1 [K12870]
  GH5_07207 (94182469): bud site selection protein 31 [K12873]
  GH5_05076 (94180484): RNA-binding protein 8A [K12876]
  GH5_02928 (94178427): protein mago nashi [K12877]
  GH5_02613 (94178121): nuclear cap-binding protein subunit 2 [K12883]
  GH5_04029 (94179483): ATP-dependent RNA helicase [K13025; EC 5.6.2.7]
